De Novo Triacylglycerol Biosynthesis TG(20:3(5Z,8Z,11Z)/14:1(9Z)/22:4(7Z,10Z,13Z,16Z)) (SMP0155703, PW157372)

Organism: Bos taurus
Category: Metabolite Pathway / Metabolic
Propagated by homology from SMP0023106

Reactions among these elements:
1. Dihydroxyacetone phosphate + NADH => Glycerol 3-phosphate + NAD; enzyme: Glycerol-3-phosphate dehydrogenase [NAD(+)], cytoplasmic (GPD1)
2. Meadoyl-CoA + Glycerol 3-phosphate => Coenzyme A + LysoPA(20:3(5Z,8Z,11Z)/0:0); enzyme: Glycerol-3-phosphate acyltransferase (GNPAT)
3. LysoPA(20:3(5Z,8Z,11Z)/0:0) + Myristoleoyl-CoA => Coenzyme A + PA(20:3(5Z,8Z,11Z)/14:1(9Z)); enzyme: 1-Acyl-sn-glycerol-3-phosphate acyltransferase
4. PA(20:3(5Z,8Z,11Z)/14:1(9Z)) + Water => DG(20:3(5Z,8Z,11Z)/14:1(9Z)/0:0) + Phosphate; enzyme: Phosphatidate phosphatase
5. DG(20:3(5Z,8Z,11Z)/14:1(9Z)/0:0) + Adrenoyl-CoA => TG(20:3(5Z,8Z,11Z)/14:1(9Z)/22:4(7Z,10Z,13Z,16Z)) + Coenzyme A; enzyme: Diacylglycerol O-acyltransferase

Proteins:
Glycerol-3-phosphate dehydrogenase [NAD(+)], cytoplasmic (GPD1, Q5EA88)

Metabolites:
Adrenoyl-CoA; Coenzyme A; DG(20:3(5Z,8Z,11Z)/14:1(9Z)/0:0); Dihydroxyacetone phosphate; Glycerol 3-phosphate; Hydrogen Ion; LysoPA(20:3(5Z,8Z,11Z)/0:0); Meadoyl-CoA; Myristoleoyl-CoA; NAD; NADH; PA(20:3(5Z,8Z,11Z)/14:1(9Z)); Phosphate; TG(20:3(5Z,8Z,11Z)/14:1(9Z)/22:4(7Z,10Z,13Z,16Z)); Water

Description:
A triglyceride (TG, triacylglycerol, TAG, or triacylglyceride) is an ester derived from glycerol and three fatty acids. Triglycerides are the main constituents of body fat in humans and other animals, as well as vegetable fat. They are also present in the blood to enable the bidirectional transference of adipose fat and blood glucose from the liver, and are a major component of human skin oils. (Wikipedia) De novo biosynthesis of triglycerides is also known as the phosphatidic acid pathway, and it is mainly associated with the liver and adipose tissue. All membrane-localized enzymes are coloured dark green in the image. First, dihydroxyacetone phosphate (or glycerone phosphate) from glycolysis is used by the cytosolic enzyme glycerol-3-phosphate dehydrogenase [NAD(+)] to synthesize sn-glycerol 3-phosphate. Second, the mitochondrial outer membrane enzyme glycerol-3-phosphate acyltransferase esterifies an acyl-group to the sn-1 position of sn-glycerol 3-phosphate to form 1-acyl-sn-glycerol 3-phosphate (lysophosphatidic acid or LPA). The next three steps are localized to the endoplasmic reticulum membrane. The enzyme 1-acyl-sn-glycerol-3-phosphate acyltransferase converts LPA into phosphatidic acid (1,2-diacyl-sn-glycerol 3-phosphate) by esterifying an acyl-group to the sn-2 position of the glycerol backbone. Next, magnesium-dependent phosphatidate phosphatase catalyzes the conversion of phosphatidic acid into diacylglycerol. Last, the enzyme diacylglycerol O-acyltransferase synthesizes triacylglycerol from diacylglycerol and a fatty acyl-CoA.

References:
PMID 16305752, PMID 16276094, PMID 11860120, PMID 19393038, PMID 11827942, PMID 12077321